Chloroalkane and chloroalkene degradation in an organism or community that the file does not name
Subsystem of feriruminatoris_gcf (tomstoten/bionetwork_project), a genome-scale metabolic model of an organism or community that the file does not name. It holds 3 reactions.
The model file names no subsystems; reactions are grouped by the subsystem or pathway that their identifiers have in BiGG, VMH, KEGG or MetaCyc, so a group may be only a fragment of its pathway.

1. R09144
   TCE epoxide → Glyoxalate  (cytosol)

2. R09158
   Trichloroacetate → CO2  (cytosol)

3. trichloroethene,NADH:oxygen oxidoreductase (formate-forming)
   2 H2O + NADH + O2 + TCE ⇌ NAD + 2 Formate + 4 H+ + 3 Cl-  (cytosol)